The Consensus Genome-Scale Metabolic Model of Yeast (saranicolesousa/S4WC): Glycine, serine and threonine metabolism
Organism: Saccharomyces cerevisiae S288C
33 reactions and 23 genes.

1. aspartate kinase (r_0215), EC 2.7.2.4
   ATP + L-aspartate => 4-phospho-L-aspartate + ADP  (cytoplasm)
   Genes: HOM3
   Evidence: PMID 9315655

2. aspartate-semialdehyde dehydrogenase (r_0219), EC 1.2.1.11
   4-phospho-L-aspartate + H+ + NADPH => L-aspartate 4-semialdehyde + NADP(+) + phosphate  (cytoplasm)
   Genes: HOM2
   Evidence: PMID 2570346

3. homoserine dehydrogenase (NADH) (r_0546), EC 1.1.1.3
   H+ + L-aspartate 4-semialdehyde + NADH => L-homoserine + NAD  (cytoplasm)
   Genes: HOM6
   Evidence: PMID 8500624, 11341914

4. homoserine kinase (r_0548), EC 2.7.1.39
   ATP + L-homoserine => ADP + H+ + O-phospho-L-homoserine  (cytoplasm)
   Genes: THR1
   Evidence: PMID 8973190

5. threonine synthase (r_1041), EC 4.2.3.1
   H2O + O-phospho-L-homoserine => L-threonine + phosphate  (cytoplasm)
   Genes: THR4
   Evidence: PMID 8082795

6. L-threonine deaminase (r_0692), EC 4.3.1.17, 4.3.1.19
   L-threonine => 2-oxobutanoate + ammonium  (cytoplasm)
   Genes: CHA1
   Evidence: PMID 1628804

7. threonine aldolase (r_1040), EC 4.1.2.48
   L-threonine => acetaldehyde + L-glycine  (cytoplasm)
   Genes: GLY1
   Evidence: PMID 9151955

8. glycine hydroxymethyltransferase (r_0502), EC 2.1.2.1
   L-serine + THF <=> 5,10-methylenetetrahydrofolate + H2O + L-glycine  (cytoplasm)
   Genes: SHM2
   Evidence: PMID 8852837
   Note: alternative MetaNetX ID MNXR124474 (PR #220)

9. homoserine dehydrogenase (NADP) (r_0547), EC 1.1.1.3
   H+ + L-aspartate 4-semialdehyde + NADPH => L-homoserine + NADP(+)  (cytoplasm)
   Genes: HOM6
   Evidence: PMID 8500624

10. L-allo-threonine dehydrogenase (r_0676), EC 1.1.1.381
   L-allothreonine + NADP(+) <=> H+ + L-2-amino-3-oxobutanoate + NADPH  (cytoplasm)
   Genes: ORA1
   Evidence: PMID 12535615

11. glycine C-acetyltransferase (r_0500)
   CoA + L-2-amino-3-oxobutanoate => acetyl-CoA + L-glycine  (cytoplasm)
   Evidence: PMID 3086094

12. L-2-amino-3-oxobutanoate decarboxylation (spontaneous) (r_1872)
   H+ + L-2-amino-3-oxobutanoate => aminoacetone + CO2  (cytoplasm)

13. Aminoacetone:oxygen oxidoreductase(deaminating)(flavin-containing) (r_0200)
   aminoacetone + H2O + oxygen => ammonium + hydrogen peroxide + methylglyoxal  (cytoplasm)
   Evidence: PMID 3086094

14. L-serine dehydrogenase (r_0690), EC 1.1.1.381
   L-serine + NADP(+) => H+ + L-alpha-formylglycine + NADPH  (cytoplasm)
   Genes: ORA1
   Evidence: PMID 12535615

15. glycine hydroxymethyltransferase (r_0503), EC 2.1.2.1
   L-serine + THF <=> 5,10-methylenetetrahydrofolate + H2O + L-glycine  (mitochondrion)
   Genes: SHM1
   Evidence: PMID 22672422, 8852837
   Note: alternative MetaNetX ID MNXR124474 (PR #220)

16. glycine cleavage system (r_0501), EC 1.4.4.2, 1.8.1.4, 2.1.2.10
   L-glycine + NAD + THF => 5,10-methylenetetrahydrofolate + ammonium + CO2 + NADH  (mitochondrion)
   Genes: GCV3 and GCV1 and LPD1 and GCV2
   Note: Only active if glycine is nitrogen source, or under nitrogen restriction Closed in the default model.

17. glycine-cleavage complex (lipoamide) (r_0504), EC 1.4.4.2, 1.8.1.4, 2.1.2.10
   H+ + L-glycine + lipoamide => CO2 + S(8)-aminomethyldihydrolipoamide  (mitochondrion)
   Genes: GCV3 and GCV1 and LPD1 and GCV2

18. glycine-cleavage system (lipoamide) (r_0509), EC 1.4.4.2, 1.8.1.4, 2.1.2.10
   S(8)-aminomethyldihydrolipoamide + THF => 5,10-methylenetetrahydrofolate + ammonium + dihydrolipoamide  (mitochondrion)
   Genes: GCV3 and GCV1 and LPD1 and GCV2
   Note: Only active if glycine is nitrogen source, or under nitrogen restriction Closed in the default model.

19. glycine-cleavage complex (lipoamide) (r_0505), EC 1.2.4.2, 1.4.4.2, 1.8.1.4, 2.1.2.10, 2.3.1.61
   dihydrolipoamide + NAD => H+ + lipoamide + NADH  (mitochondrion)
   Genes: (GCV3 and GCV1 and LPD1 and GCV2) or (KGD2 and LPD1 and KGD1)

20. glycine-cleavage complex (lipoylprotein) (r_0506), EC 1.4.4.2, 1.8.1.4, 2.1.2.10
   L-glycine + lipoylprotein => CO2 + S(8)-aminomethyldihydrolipoylprotein  (mitochondrion)
   Genes: GCV3 and GCV1 and LPD1 and GCV2
   Note: model.S(606,395) curated (PR #222)

21. glycine-cleavage complex (lipoylprotein) (r_0507), EC 1.4.4.2, 1.8.1.4, 2.1.2.10
   H+ + S(8)-aminomethyldihydrolipoylprotein + THF => 5,10-methylenetetrahydrofolate + ammonium + dihydrolipoylprotein  (mitochondrion)
   Genes: GCV3 and GCV1 and LPD1 and GCV2
   Note: Only active if glycine is nitrogen source, or under nitrogen restriction Closed in the default model.

22. glycine-cleavage complex (lipoylprotein) (r_0508), EC 1.4.4.2, 1.8.1.4, 2.1.2.10
   dihydrolipoylprotein + NAD => H+ + lipoylprotein + NADH  (mitochondrion)
   Genes: GCV3 and GCV1 and LPD1 and GCV2

23. L-allo-threonine aldolase (r_0675), EC 4.1.2.48
   L-allothreonine => acetaldehyde + L-glycine  (cytoplasm)
   Genes: GLY1
   Evidence: PMID 9151955

24. L-threonine deaminase (r_0693), EC 4.3.1.19
   L-threonine => 2-oxobutanoate + ammonium  (mitochondrion)
   Genes: ILV1
   Evidence: PMID 3289762

25. phosphoglycerate dehydrogenase (r_0891), EC 1.1.1.399, 1.1.1.95
   3-phosphonato-D-glycerate(3-) + NAD => 3-phospho-hydroxypyruvate + H+ + NADH  (cytoplasm)
   Genes: SER3 or SER33
   Evidence: PMID 12525494

26. phosphoserine transaminase (r_0918), EC 2.6.1.52
   3-phospho-hydroxypyruvate + L-glutamate => 2-oxoglutarate + 3-phospho-serine  (cytoplasm)
   Genes: SER1
   Evidence: PMID 8017107

27. phosphoglycerate dehydrogenase (r_4570), EC 1.1.1.95
   NAD + 2-hydroxyglutarate <=> 2-oxoglutarate + H+ + NADH  (cytoplasm)
   Genes: SER33 or SER3
   Note: metabolites observed in metabolomics data (PR #156)

28. phosphoserine phosphatase (L-serine) (r_0917), EC 3.1.3.3
   3-phospho-serine + H2O => L-serine + phosphate  (cytoplasm)
   Genes: SER2
   Evidence: PMID 1326413

29. cystathionine beta-synthase (r_0309), EC 4.2.1.22
   L-homocysteine + L-serine => H2O + L-cystathionine  (cytoplasm)
   Genes: CYS4
   Evidence: PMID 10766767

30. L-serine deaminase (r_0689), EC 4.3.1.17, 4.3.1.19
   L-serine => ammonium + pyruvate  (cytoplasm)
   Genes: CHA1
   Evidence: PMID 2194168

31. acid phosphatase / phosphotransferase (r_4344), EC 3.1.3.-
   H2O + O-phospho-L-threonine => L-threonine + phosphate  (cytoplasm)
   Note: added after the Biolog update (PR #149); rhea:30579;O-phospho-L-threonine_P Source

32. D-O-Phosphoserine phosphohydrolase (r_4407), EC 3.1.3.3
   H2O + O-phosphonatooxy-D-serine(2-) <=> phosphate + D-Serine  (cytoplasm)
   Note: added after the Biolog update (PR #149); rhea:24873;O-phosphonatooxy-D-serine(2-)_P Source

33. D-serine ammonia-lyase (r_4248), EC 4.3.1.18
   D-Serine => ammonium + pyruvate  (cytoplasm)
   Genes: DSD1
   Note: added after new annotation (PR #142) | rxnDirection curated (PR #227)

Genes: HOM3, HOM2, CYS4, GCV3, GCV1, LPD1, GCV2, SHM2, SHM1, KGD2, KGD1, HOM6, THR1, GLY1, ORA1, CHA1, ILV1, SER3, SER33, SER2, SER1, THR4, DSD1